Lysine biosynthesis - Anaplasma phagocytophilum HZ2
KEGG pathway apy00300
Organism: Anaplasma phagocytophilum HZ2 (Prokaryotes > Bacteria > Alphaproteobacteria > Anaplasma)
Projected from a reference pathway through KEGG orthologs, so not all of it need apply to this organism.
Class: Metabolism > Amino acid metabolism

Reactions:
  4-Phospho-L-aspartate => L-Aspartate 4-semialdehyde. L-Aspartate 4-semialdehyde + Orthophosphate + NADP+ <=> 4-Phospho-L-aspartate + NADPH + H+ (R02291, EC 1.2.1.11). Catalysed by aspartate-semialdehyde dehydrogenase: YYU_06235.
  N-Succinyl-2-L-amino-6-oxoheptanedioate <=> N-Succinyl-LL-2,6-diaminoheptanedioate. N-Succinyl-LL-2,6-diaminoheptanedioate + 2-Oxoglutarate <=> N-Succinyl-2-L-amino-6-oxoheptanedioate + L-Glutamate (R04475, EC 2.6.1.17). Catalysed by acetylornithine/N-succinyldiaminopimelate aminotransferase: argD (YYU_04330).
